The Consensus Genome-Scale Metabolic Model of Yeast (hongzhonglu/digital_cell_course): Glycerophospholipid metabolism (part 1 of 3)
Organism: Saccharomyces cerevisiae S288C
313 reactions and 20 genes.

1. choline phosphate cytididyltransferase, EC 2.7.7.15
   choline phosphate + CTP + H+ -> CDP-choline + diphosphate  (cytoplasm)
   Genes: PCT1 [YGR202C]

2. ethanolamine kinase, EC 2.7.1.32, 2.7.1.82
   ATP + ethanolamine -> ADP + H+ + O-phosphoethanolamine  (cytoplasm)
   Genes: EKI1 [YDR147W] or CKI1 [YLR133W]
   Evidence: PMID 9506987

3. phosphoethanolamine cytidyltransferase, EC 2.7.7.14
   CTP + H+ + O-phosphoethanolamine -> CDP-ethanolamine + diphosphate  (cytoplasm)
   Genes: ECT1 [YGR007W]

4. glycerol-3-phosphate dehydrogenase (NAD), EC 1.1.1.8
   dihydroxyacetone phosphate + H+ + NADH -> glycerol 3-phosphate + NAD  (cytoplasm)
   Genes: GPD1 [YDL022W] or GPD2 [YOL059W]
   Evidence: PMID 8196651

5. acyl dhap reductase (16:0), ER membrane, EC 1.1.1.101
   H+ + NADPH + acylglycerone phosphate (16:0) -> NADP(+) + 1-acyl-sn-glycerol 3-phosphate (16:0)  (endoplasmic reticulum membrane)
   Genes: AYR1 [YIL124W]
   Evidence: PMID 22345606

6. acyl dhap reductase (16:1), ER membrane, EC 1.1.1.101
   H+ + NADPH + acylglycerone phosphate (16:1) -> NADP(+) + 1-acyl-sn-glycerol 3-phosphate (16:1)  (endoplasmic reticulum membrane)
   Genes: AYR1 [YIL124W]
   Evidence: PMID 22345606

7. acyl dhap reductase (18:0), ER membrane, EC 1.1.1.101
   H+ + NADPH + acylglycerone phosphate (18:0) -> NADP(+) + 1-acyl-sn-glycerol 3-phosphate (18:0)  (endoplasmic reticulum membrane)
   Genes: AYR1 [YIL124W]
   Evidence: PMID 22345606

8. acyl dhap reductase (18:1), ER membrane, EC 1.1.1.101
   H+ + NADPH + acylglycerone phosphate (18:1) -> NADP(+) + 1-acyl-sn-glycerol 3-phosphate (18:1)  (endoplasmic reticulum membrane)
   Genes: AYR1 [YIL124W]
   Evidence: PMID 22345606

9. acyl dhap reductase (16:0), lipid particle, EC 1.1.1.101
   H+ + acylglycerone phosphate (16:0) + NADPH -> 1-acyl-sn-glycerol 3-phosphate (16:0) + NADP(+)  (lipid particle)
   Genes: AYR1 [YIL124W]
   Evidence: PMID 22345606

10. acyl dhap reductase (16:1), lipid particle, EC 1.1.1.101
   H+ + acylglycerone phosphate (16:1) + NADPH -> 1-acyl-sn-glycerol 3-phosphate (16:1) + NADP(+)  (lipid particle)
   Genes: AYR1 [YIL124W]
   Evidence: PMID 22345606

11. acyl dhap reductase (18:0), lipid particle, EC 1.1.1.101
   H+ + acylglycerone phosphate (18:0) + NADPH -> 1-acyl-sn-glycerol 3-phosphate (18:0) + NADP(+)  (lipid particle)
   Genes: AYR1 [YIL124W]
   Evidence: PMID 22345606

12. acyl dhap reductase (18:1), lipid particle, EC 1.1.1.101
   H+ + acylglycerone phosphate (18:1) + NADPH -> 1-acyl-sn-glycerol 3-phosphate (18:1) + NADP(+)  (lipid particle)
   Genes: AYR1 [YIL124W]
   Evidence: PMID 22345606

13. CDP-diacylglycerol synthase (1-16:0, 2-16:1), mitochondrial membrane, EC 2.7.7.41
   phosphatidate (1-16:0, 2-16:1) + CTP + H+ <-> diphosphate + CDP-diacylglycerol (1-16:0, 2-16:1)  (mitochondrial membrane)
   Genes: CDS1 [YBR029C]
   Evidence: PMID 22345606

14. CDP-diacylglycerol synthase (1-16:1, 2-16:1), mitochondrial membrane, EC 2.7.7.41
   CTP + H+ + phosphatidate (1-16:1, 2-16:1) <-> diphosphate + CDP-diacylglycerol (1-16:1, 2-16:1)  (mitochondrial membrane)
   Genes: CDS1 [YBR029C]
   Evidence: PMID 22345606

15. CDP-diacylglycerol synthase (1-18:0, 2-16:1), mitochondrial membrane, EC 2.7.7.41
   CTP + H+ + phosphatidate (1-18:0, 2-16:1) <-> diphosphate + CDP-diacylglycerol (1-18:0, 2-16:1)  (mitochondrial membrane)
   Genes: CDS1 [YBR029C]
   Evidence: PMID 22345606

16. CDP-diacylglycerol synthase (1-18:1, 2-16:1), mitochondrial membrane, EC 2.7.7.41
   CTP + H+ + phosphatidate (1-18:1, 2-16:1) <-> diphosphate + CDP-diacylglycerol (1-18:1, 2-16:1)  (mitochondrial membrane)
   Genes: CDS1 [YBR029C]
   Evidence: PMID 22345606

17. CDP-diacylglycerol synthase (1-16:0, 2-18:1), mitochondrial membrane, EC 2.7.7.41
   CTP + H+ + phosphatidate (1-16:0, 2-18:1) <-> diphosphate + CDP-diacylglycerol (1-16:0, 2-18:1)  (mitochondrial membrane)
   Genes: CDS1 [YBR029C]
   Evidence: PMID 22345606

18. CDP-diacylglycerol synthase (1-16:1, 2-18:1), mitochondrial membrane, EC 2.7.7.41
   CTP + H+ + phosphatidate (1-16:1, 2-18:1) <-> diphosphate + CDP-diacylglycerol (1-16:1, 2-18:1)  (mitochondrial membrane)
   Genes: CDS1 [YBR029C]
   Evidence: PMID 22345606

19. lysoPI acyltransferase (1-18:0, 2-16:1), ER membrane, EC 2.3.-.-
   stearoyl-CoA + sn-2-acyl-1-lysophosphatidylinositol (16:1) <-> CoA + 1-phosphatidyl-1D-myo-inositol (1-18:0, 2-16:1)  (endoplasmic reticulum membrane)
   Genes: CST26 [YBR042C]
   Evidence: PMID 22345606

20. lysoPI acyltransferase (1-18:0, 2-18:1), ER membrane, EC 2.3.-.-
   stearoyl-CoA + sn-2-acyl-1-lysophosphatidylinositol (18:1) <-> CoA + 1-phosphatidyl-1D-myo-inositol (1-18:0, 2-18:1)  (endoplasmic reticulum membrane)
   Genes: CST26 [YBR042C]
   Evidence: PMID 22345606

21. PS decarboxylase (1-16:0, 2-16:1), Golgi membrane, EC 4.1.1.65
   phosphatidyl-L-serine (1-16:0, 2-16:1) -> CO2 + phosphatidylethanolamine (1-16:0, 2-16:1)  (Golgi membrane)
   Genes: PSD2 [YGR170W]
   Evidence: PMID 22345606
   Note: model.S(1640,1164) curated (PR #222)

22. PS decarboxylase (1-16:1, 2-16:1), Golgi membrane, EC 4.1.1.65
   phosphatidyl-L-serine (1-16:1, 2-16:1) -> CO2 + phosphatidylethanolamine (1-16:1, 2-16:1)  (Golgi membrane)
   Genes: PSD2 [YGR170W]
   Evidence: PMID 22345606
   Note: model.S(1640,1165) curated (PR #222)

23. PS decarboxylase (1-18:0, 2-16:1), Golgi membrane, EC 4.1.1.65
   phosphatidyl-L-serine (1-18:0, 2-16:1) -> CO2 + phosphatidylethanolamine (1-18:0, 2-16:1)  (Golgi membrane)
   Genes: PSD2 [YGR170W]
   Evidence: PMID 22345606
   Note: model.S(1640,1166) curated (PR #222)

24. PS decarboxylase (1-18:1, 2-16:1), Golgi membrane, EC 4.1.1.65
   phosphatidyl-L-serine (1-18:1, 2-16:1) -> CO2 + phosphatidylethanolamine (1-18:1, 2-16:1)  (Golgi membrane)
   Genes: PSD2 [YGR170W]
   Evidence: PMID 22345606
   Note: model.S(1640,1167) curated (PR #222)

25. PS decarboxylase (1-16:0, 2-18:1), Golgi membrane, EC 4.1.1.65
   phosphatidyl-L-serine (1-16:0, 2-18:1) -> CO2 + phosphatidylethanolamine (1-16:0, 2-18:1)  (Golgi membrane)
   Genes: PSD2 [YGR170W]
   Evidence: PMID 22345606
   Note: model.S(1640,1168) curated (PR #222)

26. PS decarboxylase (1-16:1, 2-18:1), Golgi membrane, EC 4.1.1.65
   phosphatidyl-L-serine (1-16:1, 2-18:1) -> CO2 + phosphatidylethanolamine (1-16:1, 2-18:1)  (Golgi membrane)
   Genes: PSD2 [YGR170W]
   Evidence: PMID 22345606
   Note: model.S(1640,1169) curated (PR #222)

27. PS decarboxylase (1-18:0, 2-18:1), Golgi membrane, EC 4.1.1.65
   phosphatidyl-L-serine (1-18:0, 2-18:1) -> CO2 + phosphatidylethanolamine (1-18:0, 2-18:1)  (Golgi membrane)
   Genes: PSD2 [YGR170W]
   Evidence: PMID 22345606
   Note: model.S(1640,1170) curated (PR #222)

28. PS decarboxylase (1-18:1, 2-18:1), Golgi membrane, EC 4.1.1.65
   phosphatidyl-L-serine (1-18:1, 2-18:1) -> CO2 + phosphatidylethanolamine (1-18:1, 2-18:1)  (Golgi membrane)
   Genes: PSD2 [YGR170W]
   Evidence: PMID 22345606
   Note: model.S(1640,1171) curated (PR #222)

29. PS decarboxylase (1-16:0, 2-16:1), vacuolar membrane, EC 4.1.1.65
   phosphatidyl-L-serine (1-16:0, 2-16:1) -> CO2 + phosphatidylethanolamine (1-16:0, 2-16:1)  (vacuolar membrane)
   Genes: PSD2 [YGR170W]
   Evidence: PMID 22345606
   Note: model.S(1658,1172) curated (PR #222)

30. PS decarboxylase (1-16:1, 2-16:1), vacuolar membrane, EC 4.1.1.65
   phosphatidyl-L-serine (1-16:1, 2-16:1) -> CO2 + phosphatidylethanolamine (1-16:1, 2-16:1)  (vacuolar membrane)
   Genes: PSD2 [YGR170W]
   Evidence: PMID 22345606
   Note: model.S(1658,1173) curated (PR #222)

31. PS decarboxylase (1-18:0, 2-16:1), vacuolar membrane, EC 4.1.1.65
   phosphatidyl-L-serine (1-18:0, 2-16:1) -> CO2 + phosphatidylethanolamine (1-18:0, 2-16:1)  (vacuolar membrane)
   Genes: PSD2 [YGR170W]
   Evidence: PMID 22345606
   Note: model.S(1658,1174) curated (PR #222)

32. PS decarboxylase (1-18:1, 2-16:1), vacuolar membrane, EC 4.1.1.65
   phosphatidyl-L-serine (1-18:1, 2-16:1) -> CO2 + phosphatidylethanolamine (1-18:1, 2-16:1)  (vacuolar membrane)
   Genes: PSD2 [YGR170W]
   Evidence: PMID 22345606
   Note: model.S(1658,1175) curated (PR #222)

33. PS decarboxylase (1-16:0, 2-18:1), vacuolar membrane, EC 4.1.1.65
   phosphatidyl-L-serine (1-16:0, 2-18:1) -> CO2 + phosphatidylethanolamine (1-16:0, 2-18:1)  (vacuolar membrane)
   Genes: PSD2 [YGR170W]
   Evidence: PMID 22345606
   Note: model.S(1658,1176) curated (PR #222)

34. PS decarboxylase (1-16:1, 2-18:1), vacuolar membrane, EC 4.1.1.65
   phosphatidyl-L-serine (1-16:1, 2-18:1) -> CO2 + phosphatidylethanolamine (1-16:1, 2-18:1)  (vacuolar membrane)
   Genes: PSD2 [YGR170W]
   Evidence: PMID 22345606
   Note: model.S(1658,1177) curated (PR #222)

35. PS decarboxylase (1-18:0, 2-18:1), vacuolar membrane, EC 4.1.1.65
   phosphatidyl-L-serine (1-18:0, 2-18:1) -> CO2 + phosphatidylethanolamine (1-18:0, 2-18:1)  (vacuolar membrane)
   Genes: PSD2 [YGR170W]
   Evidence: PMID 22345606
   Note: model.S(1658,1178) curated (PR #222)

36. PS decarboxylase (1-18:1, 2-18:1), vacuolar membrane, EC 4.1.1.65
   phosphatidyl-L-serine (1-18:1, 2-18:1) -> CO2 + phosphatidylethanolamine (1-18:1, 2-18:1)  (vacuolar membrane)
   Genes: PSD2 [YGR170W]
   Evidence: PMID 22345606
   Note: model.S(1658,1179) curated (PR #222)

37. PE methyltransferase (1-16:0, 2-16:1), ER membrane, EC 2.1.1.17, 2.1.1.71
   phosphatidylethanolamine (1-16:0, 2-16:1) + S-adenosyl-L-methionine -> H+ + S-adenosyl-L-homocysteine + phosphatidyl-N-methylethanolamine (1-16:0, 2-16:1)  (endoplasmic reticulum membrane)
   Genes: CHO2 [YGR157W] or OPI3 [YJR073C]
   Evidence: PMID 22345606

38. phosphatidyl-N-methylethanolamine methyltransferase (1-16:0, 2-16:1), ER membrane, EC 2.1.1.17, 2.1.1.71
   S-adenosyl-L-methionine + phosphatidyl-N-methylethanolamine (1-16:0, 2-16:1) -> H+ + S-adenosyl-L-homocysteine + phosphatidyl-N,N-dimethylethanolamine (1-16:0, 2-16:1)  (endoplasmic reticulum membrane)
   Genes: OPI3 [YJR073C]
   Evidence: PMID 22345606

39. phosphatidyl-N,N-dimethylethanolamine methyltransferase (1-16:0, 2-16:1), ER membrane, EC 2.1.1.17, 2.1.1.71
   S-adenosyl-L-methionine + phosphatidyl-N,N-dimethylethanolamine (1-16:0, 2-16:1) -> H+ + S-adenosyl-L-homocysteine + phosphatidylcholine (1-16:0, 2-16:1)  (endoplasmic reticulum membrane)
   Genes: OPI3 [YJR073C]
   Evidence: PMID 22345606

40. PC phospholipase B (1-16:0, 2-16:1), ER membrane, EC 3.1.1.5
   H2O + phosphatidylcholine (1-16:0, 2-16:1) -> H+ + palmitoleate + 1-acylglycerophosphocholine (16:0)  (endoplasmic reticulum membrane)
   Genes: NTE1 [YML059C]
   Evidence: PMID 22345606

41. LPC phospholipase B (16:0), ER membrane, EC 3.1.1.5
   H2O + 1-acylglycerophosphocholine (16:0) -> H+ + palmitate + sn-glycero-3-phosphocholine  (endoplasmic reticulum membrane)
   Genes: NTE1 [YML059C]
   Evidence: PMID 22345606

42. PE methyltransferase (1-16:1, 2-16:1), ER membrane, EC 2.1.1.17, 2.1.1.71
   S-adenosyl-L-methionine + phosphatidylethanolamine (1-16:1, 2-16:1) -> H+ + S-adenosyl-L-homocysteine + phosphatidyl-N-methylethanolamine (1-16:1, 2-16:1)  (endoplasmic reticulum membrane)
   Genes: CHO2 [YGR157W] or OPI3 [YJR073C]
   Evidence: PMID 22345606

43. phosphatidyl-N-methylethanolamine methyltransferase (1-16:1, 2-16:1), ER membrane, EC 2.1.1.17, 2.1.1.71
   S-adenosyl-L-methionine + phosphatidyl-N-methylethanolamine (1-16:1, 2-16:1) -> H+ + S-adenosyl-L-homocysteine + phosphatidyl-N,N-dimethylethanolamine (1-16:1, 2-16:1)  (endoplasmic reticulum membrane)
   Genes: OPI3 [YJR073C]
   Evidence: PMID 22345606

44. phosphatidyl-N,N-dimethylethanolamine methyltransferase (1-16:1, 2-16:1), ER membrane, EC 2.1.1.17, 2.1.1.71
   S-adenosyl-L-methionine + phosphatidyl-N,N-dimethylethanolamine (1-16:1, 2-16:1) -> H+ + S-adenosyl-L-homocysteine + phosphatidylcholine (1-16:1, 2-16:1)  (endoplasmic reticulum membrane)
   Genes: OPI3 [YJR073C]
   Evidence: PMID 22345606

45. PC phospholipase B (1-16:1, 2-16:1), ER membrane, EC 3.1.1.5
   H2O + phosphatidylcholine (1-16:1, 2-16:1) -> H+ + palmitoleate + 1-acylglycerophosphocholine (16:1)  (endoplasmic reticulum membrane)
   Genes: NTE1 [YML059C]
   Evidence: PMID 22345606

46. LPC phospholipase B (16:1), ER membrane, EC 3.1.1.5
   H2O + 1-acylglycerophosphocholine (16:1) -> H+ + palmitoleate + sn-glycero-3-phosphocholine  (endoplasmic reticulum membrane)
   Genes: NTE1 [YML059C]
   Evidence: PMID 22345606

47. PE methyltransferase (1-18:0, 2-16:1), ER membrane, EC 2.1.1.17, 2.1.1.71
   S-adenosyl-L-methionine + phosphatidylethanolamine (1-18:0, 2-16:1) -> H+ + S-adenosyl-L-homocysteine + phosphatidyl-N-methylethanolamine (1-18:0, 2-16:1)  (endoplasmic reticulum membrane)
   Genes: CHO2 [YGR157W] or OPI3 [YJR073C]
   Evidence: PMID 22345606

48. phosphatidyl-N-methylethanolamine methyltransferase (1-18:0, 2-16:1), ER membrane, EC 2.1.1.17, 2.1.1.71
   S-adenosyl-L-methionine + phosphatidyl-N-methylethanolamine (1-18:0, 2-16:1) -> H+ + S-adenosyl-L-homocysteine + phosphatidyl-N,N-dimethylethanolamine (1-18:0, 2-16:1)  (endoplasmic reticulum membrane)
   Genes: OPI3 [YJR073C]
   Evidence: PMID 22345606

49. phosphatidyl-N,N-dimethylethanolamine methyltransferase (1-18:0, 2-16:1), ER membrane, EC 2.1.1.17, 2.1.1.71
   S-adenosyl-L-methionine + phosphatidyl-N,N-dimethylethanolamine (1-18:0, 2-16:1) -> H+ + S-adenosyl-L-homocysteine + phosphatidylcholine (1-18:0, 2-16:1)  (endoplasmic reticulum membrane)
   Genes: OPI3 [YJR073C]
   Evidence: PMID 22345606

50. PC phospholipase B (1-18:0, 2-16:1), ER membrane, EC 3.1.1.5
   H2O + phosphatidylcholine (1-18:0, 2-16:1) -> H+ + palmitoleate + 1-acylglycerophosphocholine (18:0)  (endoplasmic reticulum membrane)
   Genes: NTE1 [YML059C]
   Evidence: PMID 22345606

51. LPC phospholipase B (18:0), ER membrane, EC 3.1.1.5
   H2O + 1-acylglycerophosphocholine (18:0) -> H+ + stearate + sn-glycero-3-phosphocholine  (endoplasmic reticulum membrane)
   Genes: NTE1 [YML059C]
   Evidence: PMID 22345606

52. PE methyltransferase (1-18:1, 2-16:1), ER membrane, EC 2.1.1.17, 2.1.1.71
   S-adenosyl-L-methionine + phosphatidylethanolamine (1-18:1, 2-16:1) -> H+ + S-adenosyl-L-homocysteine + phosphatidyl-N-methylethanolamine (1-18:1, 2-16:1)  (endoplasmic reticulum membrane)
   Genes: CHO2 [YGR157W] or OPI3 [YJR073C]
   Evidence: PMID 22345606

53. phosphatidyl-N-methylethanolamine methyltransferase (1-18:1, 2-16:1), ER membrane, EC 2.1.1.17, 2.1.1.71
   S-adenosyl-L-methionine + phosphatidyl-N-methylethanolamine (1-18:1, 2-16:1) -> H+ + S-adenosyl-L-homocysteine + phosphatidyl-N,N-dimethylethanolamine (1-18:1, 2-16:1)  (endoplasmic reticulum membrane)
   Genes: OPI3 [YJR073C]
   Evidence: PMID 22345606

54. phosphatidyl-N,N-dimethylethanolamine methyltransferase (1-18:1, 2-16:1), ER membrane, EC 2.1.1.17, 2.1.1.71
   S-adenosyl-L-methionine + phosphatidyl-N,N-dimethylethanolamine (1-18:1, 2-16:1) -> H+ + S-adenosyl-L-homocysteine + phosphatidylcholine (1-18:1, 2-16:1)  (endoplasmic reticulum membrane)
   Genes: OPI3 [YJR073C]
   Evidence: PMID 22345606

55. PC phospholipase B (1-18:1, 2-16:1), ER membrane, EC 3.1.1.5
   H2O + phosphatidylcholine (1-18:1, 2-16:1) -> H+ + palmitoleate + 1-acylglycerophosphocholine (18:1)  (endoplasmic reticulum membrane)
   Genes: NTE1 [YML059C]
   Evidence: PMID 22345606

56. LPC phospholipase B (18:1), ER membrane, EC 3.1.1.5
   H2O + 1-acylglycerophosphocholine (18:1) -> H+ + oleate + sn-glycero-3-phosphocholine  (endoplasmic reticulum membrane)
   Genes: NTE1 [YML059C]
   Evidence: PMID 22345606

57. PE methyltransferase (1-16:0, 2-18:1), ER membrane, EC 2.1.1.17, 2.1.1.71
   S-adenosyl-L-methionine + phosphatidylethanolamine (1-16:0, 2-18:1) -> H+ + S-adenosyl-L-homocysteine + phosphatidyl-N-methylethanolamine (1-16:0, 2-18:1)  (endoplasmic reticulum membrane)
   Genes: CHO2 [YGR157W] or OPI3 [YJR073C]
   Evidence: PMID 22345606

58. phosphatidyl-N-methylethanolamine methyltransferase (1-16:0, 2-18:1), ER membrane, EC 2.1.1.17, 2.1.1.71
   S-adenosyl-L-methionine + phosphatidyl-N-methylethanolamine (1-16:0, 2-18:1) -> H+ + S-adenosyl-L-homocysteine + phosphatidyl-N,N-dimethylethanolamine (1-16:0, 2-18:1)  (endoplasmic reticulum membrane)
   Genes: OPI3 [YJR073C]
   Evidence: PMID 22345606

59. phosphatidyl-N,N-dimethylethanolamine methyltransferase (1-16:0, 2-18:1), ER membrane, EC 2.1.1.17, 2.1.1.71
   S-adenosyl-L-methionine + phosphatidyl-N,N-dimethylethanolamine (1-16:0, 2-18:1) -> H+ + S-adenosyl-L-homocysteine + phosphatidylcholine (1-16:0, 2-18:1)  (endoplasmic reticulum membrane)
   Genes: OPI3 [YJR073C]
   Evidence: PMID 22345606

60. PC phospholipase B (1-16:0, 2-18:1), ER membrane, EC 3.1.1.5
   H2O + phosphatidylcholine (1-16:0, 2-18:1) -> H+ + oleate + 1-acylglycerophosphocholine (16:0)  (endoplasmic reticulum membrane)
   Genes: NTE1 [YML059C]
   Evidence: PMID 22345606

61. PE methyltransferase (1-16:1, 2-18:1), ER membrane, EC 2.1.1.17, 2.1.1.71
   S-adenosyl-L-methionine + phosphatidylethanolamine (1-16:1, 2-18:1) -> H+ + S-adenosyl-L-homocysteine + phosphatidyl-N-methylethanolamine (1-16:1, 2-18:1)  (endoplasmic reticulum membrane)
   Genes: CHO2 [YGR157W] or OPI3 [YJR073C]
   Evidence: PMID 22345606

62. phosphatidyl-N-methylethanolamine methyltransferase (1-16:1, 2-18:1), ER membrane, EC 2.1.1.17, 2.1.1.71
   S-adenosyl-L-methionine + phosphatidyl-N-methylethanolamine (1-16:1, 2-18:1) -> H+ + S-adenosyl-L-homocysteine + phosphatidyl-N,N-dimethylethanolamine (1-16:1, 2-18:1)  (endoplasmic reticulum membrane)
   Genes: OPI3 [YJR073C]
   Evidence: PMID 22345606

63. phosphatidyl-N,N-dimethylethanolamine methyltransferase (1-16:1, 2-18:1), ER membrane, EC 2.1.1.17, 2.1.1.71
   S-adenosyl-L-methionine + phosphatidyl-N,N-dimethylethanolamine (1-16:1, 2-18:1) -> H+ + S-adenosyl-L-homocysteine + phosphatidylcholine (1-16:1, 2-18:1)  (endoplasmic reticulum membrane)
   Genes: OPI3 [YJR073C]
   Evidence: PMID 22345606

64. PC phospholipase B (1-16:1, 2-18:1), ER membrane, EC 3.1.1.5
   H2O + phosphatidylcholine (1-16:1, 2-18:1) -> H+ + oleate + 1-acylglycerophosphocholine (16:1)  (endoplasmic reticulum membrane)
   Genes: NTE1 [YML059C]
   Evidence: PMID 22345606

65. PE methyltransferase (1-18:0, 2-18:1), ER membrane, EC 2.1.1.17, 2.1.1.71
   S-adenosyl-L-methionine + phosphatidylethanolamine (1-18:0, 2-18:1) -> H+ + S-adenosyl-L-homocysteine + phosphatidyl-N-methylethanolamine (1-18:0, 2-18:1)  (endoplasmic reticulum membrane)
   Genes: CHO2 [YGR157W] or OPI3 [YJR073C]
   Evidence: PMID 22345606

66. phosphatidyl-N-methylethanolamine methyltransferase (1-18:0, 2-18:1), ER membrane, EC 2.1.1.17, 2.1.1.71
   S-adenosyl-L-methionine + phosphatidyl-N-methylethanolamine (1-18:0, 2-18:1) -> H+ + S-adenosyl-L-homocysteine + phosphatidyl-N,N-dimethylethanolamine (1-18:0, 2-18:1)  (endoplasmic reticulum membrane)
   Genes: OPI3 [YJR073C]
   Evidence: PMID 22345606

67. phosphatidyl-N,N-dimethylethanolamine methyltransferase (1-18:0, 2-18:1), ER membrane, EC 2.1.1.17, 2.1.1.71
   S-adenosyl-L-methionine + phosphatidyl-N,N-dimethylethanolamine (1-18:0, 2-18:1) -> H+ + S-adenosyl-L-homocysteine + phosphatidylcholine (1-18:0, 2-18:1)  (endoplasmic reticulum membrane)
   Genes: OPI3 [YJR073C]
   Evidence: PMID 22345606

68. PC phospholipase B (1-18:0, 2-18:1), ER membrane, EC 3.1.1.5
   H2O + phosphatidylcholine (1-18:0, 2-18:1) -> H+ + oleate + 1-acylglycerophosphocholine (18:0)  (endoplasmic reticulum membrane)
   Genes: NTE1 [YML059C]
   Evidence: PMID 22345606

69. PE methyltransferase (1-18:1, 2-18:1), ER membrane, EC 2.1.1.17, 2.1.1.71
   S-adenosyl-L-methionine + phosphatidylethanolamine (1-18:1, 2-18:1) -> H+ + S-adenosyl-L-homocysteine + phosphatidyl-N-methylethanolamine (1-18:1, 2-18:1)  (endoplasmic reticulum membrane)
   Genes: CHO2 [YGR157W] or OPI3 [YJR073C]
   Evidence: PMID 22345606

70. phosphatidyl-N-methylethanolamine methyltransferase (1-18:1, 2-18:1), ER membrane, EC 2.1.1.17, 2.1.1.71
   S-adenosyl-L-methionine + phosphatidyl-N-methylethanolamine (1-18:1, 2-18:1) -> H+ + S-adenosyl-L-homocysteine + phosphatidyl-N,N-dimethylethanolamine (1-18:1, 2-18:1)  (endoplasmic reticulum membrane)
   Genes: OPI3 [YJR073C]
   Evidence: PMID 22345606

71. phosphatidyl-N,N-dimethylethanolamine methyltransferase (1-18:1, 2-18:1), ER membrane, EC 2.1.1.17, 2.1.1.71
   S-adenosyl-L-methionine + phosphatidyl-N,N-dimethylethanolamine (1-18:1, 2-18:1) -> H+ + S-adenosyl-L-homocysteine + phosphatidylcholine (1-18:1, 2-18:1)  (endoplasmic reticulum membrane)
   Genes: OPI3 [YJR073C]
   Evidence: PMID 22345606

72. PC phospholipase B (1-18:1, 2-18:1), ER membrane, EC 3.1.1.5
   H2O + phosphatidylcholine (1-18:1, 2-18:1) -> H+ + oleate + 1-acylglycerophosphocholine (18:1)  (endoplasmic reticulum membrane)
   Genes: NTE1 [YML059C]
   Evidence: PMID 22345606

73. DAG kinase (1-16:0, 2-16:1), ER membrane, EC 2.7.1.174
   H+ + diglyceride (1-16:0, 2-16:1) + CTP -> phosphatidate (1-16:0, 2-16:1) + CDP  (endoplasmic reticulum membrane)
   Genes: DGK1 [YOR311C]
   Evidence: PMID 22345606
   Note: model.S(1281,1204) curated (PR #222)

74. CDP-diacylglycerol synthase (1-16:0, 2-16:1), ER membrane, EC 2.7.7.41
   H+ + phosphatidate (1-16:0, 2-16:1) + CTP <-> diphosphate + CDP-diacylglycerol (1-16:0, 2-16:1)  (endoplasmic reticulum membrane)
   Genes: CDS1 [YBR029C]
   Evidence: PMID 22345606

75. PS synthase (1-16:0, 2-16:1), ER membrane, EC 2.7.8.8
   CDP-diacylglycerol (1-16:0, 2-16:1) + L-serine -> 2 H+ + CMP + phosphatidyl-L-serine (1-16:0, 2-16:1)  (endoplasmic reticulum membrane)
   Genes: CHO1 [YER026C]
   Evidence: PMID 22345606
   Note: model.S(1281,1138) curated (PR #222)

76. DAG kinase (1-16:1, 2-16:1), ER membrane, EC 2.7.1.174
   H+ + diglyceride (1-16:1, 2-16:1) + CTP -> phosphatidate (1-16:1, 2-16:1) + CDP  (endoplasmic reticulum membrane)
   Genes: DGK1 [YOR311C]
   Evidence: PMID 22345606
   Note: model.S(1281,1205) curated (PR #222)

77. CDP-diacylglycerol synthase (1-16:1, 2-16:1), ER membrane, EC 2.7.7.41
   H+ + phosphatidate (1-16:1, 2-16:1) + CTP <-> diphosphate + CDP-diacylglycerol (1-16:1, 2-16:1)  (endoplasmic reticulum membrane)
   Genes: CDS1 [YBR029C]
   Evidence: PMID 22345606

78. PS synthase (1-16:1, 2-16:1), ER membrane, EC 2.7.8.8
   CDP-diacylglycerol (1-16:1, 2-16:1) + L-serine -> 2 H+ + CMP + phosphatidyl-L-serine (1-16:1, 2-16:1)  (endoplasmic reticulum membrane)
   Genes: CHO1 [YER026C]
   Evidence: PMID 22345606
   Note: model.S(1281,1139) curated (PR #222)

79. DAG kinase (1-18:0, 2-16:1), ER membrane, EC 2.7.1.174
   H+ + diglyceride (1-18:0, 2-16:1) + CTP -> phosphatidate (1-18:0, 2-16:1) + CDP  (endoplasmic reticulum membrane)
   Genes: DGK1 [YOR311C]
   Evidence: PMID 22345606
   Note: model.S(1281,1206) curated (PR #222)

80. CDP-diacylglycerol synthase (1-18:0, 2-16:1), ER membrane, EC 2.7.7.41
   H+ + phosphatidate (1-18:0, 2-16:1) + CTP <-> diphosphate + CDP-diacylglycerol (1-18:0, 2-16:1)  (endoplasmic reticulum membrane)
   Genes: CDS1 [YBR029C]
   Evidence: PMID 22345606

81. PS synthase (1-18:0, 2-16:1), ER membrane, EC 2.7.8.8
   CDP-diacylglycerol (1-18:0, 2-16:1) + L-serine -> 2 H+ + CMP + phosphatidyl-L-serine (1-18:0, 2-16:1)  (endoplasmic reticulum membrane)
   Genes: CHO1 [YER026C]
   Evidence: PMID 22345606
   Note: model.S(1281,1140) curated (PR #222)

82. DAG kinase (1-18:1, 2-16:1), ER membrane, EC 2.7.1.174
   H+ + diglyceride (1-18:1, 2-16:1) + CTP -> phosphatidate (1-18:1, 2-16:1) + CDP  (endoplasmic reticulum membrane)
   Genes: DGK1 [YOR311C]
   Evidence: PMID 22345606
   Note: model.S(1281,1207) curated (PR #222)

83. CDP-diacylglycerol synthase (1-18:1, 2-16:1), ER membrane, EC 2.7.7.41
   H+ + phosphatidate (1-18:1, 2-16:1) + CTP <-> diphosphate + CDP-diacylglycerol (1-18:1, 2-16:1)  (endoplasmic reticulum membrane)
   Genes: CDS1 [YBR029C]
   Evidence: PMID 22345606

84. PS synthase (1-18:1, 2-16:1), ER membrane, EC 2.7.8.8
   CDP-diacylglycerol (1-18:1, 2-16:1) + L-serine -> 2 H+ + CMP + phosphatidyl-L-serine (1-18:1, 2-16:1)  (endoplasmic reticulum membrane)
   Genes: CHO1 [YER026C]
   Evidence: PMID 22345606
   Note: model.S(1281,1141) curated (PR #222)

85. DAG kinase (1-16:0, 2-18:1), ER membrane, EC 2.7.1.174
   H+ + diglyceride (1-16:0, 2-18:1) + CTP -> phosphatidate (1-16:0, 2-18:1) + CDP  (endoplasmic reticulum membrane)
   Genes: DGK1 [YOR311C]
   Evidence: PMID 22345606
   Note: model.S(1281,1208) curated (PR #222)

86. CDP-diacylglycerol synthase (1-16:0, 2-18:1), ER membrane, EC 2.7.7.41
   H+ + phosphatidate (1-16:0, 2-18:1) + CTP <-> diphosphate + CDP-diacylglycerol (1-16:0, 2-18:1)  (endoplasmic reticulum membrane)
   Genes: CDS1 [YBR029C]
   Evidence: PMID 22345606

87. PS synthase (1-16:0, 2-18:1), ER membrane, EC 2.7.8.8
   CDP-diacylglycerol (1-16:0, 2-18:1) + L-serine -> 2 H+ + CMP + phosphatidyl-L-serine (1-16:0, 2-18:1)  (endoplasmic reticulum membrane)
   Genes: CHO1 [YER026C]
   Evidence: PMID 22345606
   Note: model.S(1281,1142) curated (PR #222)

88. DAG kinase (1-16:1, 2-18:1), ER membrane, EC 2.7.1.174
   H+ + diglyceride (1-16:1, 2-18:1) + CTP -> phosphatidate (1-16:1, 2-18:1) + CDP  (endoplasmic reticulum membrane)
   Genes: DGK1 [YOR311C]
   Evidence: PMID 22345606
   Note: model.S(1281,1209) curated (PR #222)

89. CDP-diacylglycerol synthase (1-16:1, 2-18:1), ER membrane, EC 2.7.7.41
   H+ + phosphatidate (1-16:1, 2-18:1) + CTP <-> diphosphate + CDP-diacylglycerol (1-16:1, 2-18:1)  (endoplasmic reticulum membrane)
   Genes: CDS1 [YBR029C]
   Evidence: PMID 22345606

90. PS synthase (1-16:1, 2-18:1), ER membrane, EC 2.7.8.8
   CDP-diacylglycerol (1-16:1, 2-18:1) + L-serine -> 2 H+ + CMP + phosphatidyl-L-serine (1-16:1, 2-18:1)  (endoplasmic reticulum membrane)
   Genes: CHO1 [YER026C]
   Evidence: PMID 22345606
   Note: model.S(1281,1143) curated (PR #222)

91. DAG kinase (1-18:0, 2-18:1), ER membrane, EC 2.7.1.174
   H+ + diglyceride (1-18:0, 2-18:1) + CTP -> phosphatidate (1-18:0, 2-18:1) + CDP  (endoplasmic reticulum membrane)
   Genes: DGK1 [YOR311C]
   Evidence: PMID 22345606
   Note: model.S(1281,1210) curated (PR #222)

92. CDP-diacylglycerol synthase (1-18:0, 2-18:1), ER membrane, EC 2.7.7.41
   H+ + phosphatidate (1-18:0, 2-18:1) + CTP <-> diphosphate + CDP-diacylglycerol (1-18:0, 2-18:1)  (endoplasmic reticulum membrane)
   Genes: CDS1 [YBR029C]
   Evidence: PMID 22345606

93. PS synthase (1-18:0, 2-18:1), ER membrane, EC 2.7.8.8
   CDP-diacylglycerol (1-18:0, 2-18:1) + L-serine -> 2 H+ + CMP + phosphatidyl-L-serine (1-18:0, 2-18:1)  (endoplasmic reticulum membrane)
   Genes: CHO1 [YER026C]
   Evidence: PMID 22345606
   Note: model.S(1281,1144) curated (PR #222)

94. DAG kinase (1-18:1, 2-18:1), ER membrane, EC 2.7.1.174
   H+ + diglyceride (1-18:1, 2-18:1) + CTP -> phosphatidate (1-18:1, 2-18:1) + CDP  (endoplasmic reticulum membrane)
   Genes: DGK1 [YOR311C]
   Evidence: PMID 22345606
   Note: model.S(1281,1211) curated (PR #222)

95. CDP-diacylglycerol synthase (1-18:1, 2-18:1), ER membrane, EC 2.7.7.41
   H+ + phosphatidate (1-18:1, 2-18:1) + CTP <-> diphosphate + CDP-diacylglycerol (1-18:1, 2-18:1)  (endoplasmic reticulum membrane)
   Genes: CDS1 [YBR029C]
   Evidence: PMID 22345606

96. PS synthase (1-18:1, 2-18:1), ER membrane, EC 2.7.8.8
   CDP-diacylglycerol (1-18:1, 2-18:1) + L-serine -> 2 H+ + CMP + phosphatidyl-L-serine (1-18:1, 2-18:1)  (endoplasmic reticulum membrane)
   Genes: CHO1 [YER026C]
   Evidence: PMID 22345606
   Note: model.S(1281,1145) curated (PR #222)

97. PGP phosphatase (1-16:0, 2-16:1), mitochondrial membrane, EC 3.1.3.27
   3-(3-sn-phosphatidyl)-sn-glycerol 1-phosphate (1-16:0, 2-16:1) + H2O -> 2 H+ + phosphatidylglycerol (1-16:0, 2-16:1) + phosphate  (mitochondrial membrane)
   Genes: GEP4 [YHR100C]
   Evidence: PMID 22345606
   Note: model.S(1588,1234) curated (PR #222)

98. PGP phosphatase (1-16:1, 2-16:1), mitochondrial membrane, EC 3.1.3.27
   3-(3-sn-phosphatidyl)-sn-glycerol 1-phosphate (1-16:1, 2-16:1) + H2O -> 2 H+ + phosphate + phosphatidylglycerol (1-16:1, 2-16:1)  (mitochondrial membrane)
   Genes: GEP4 [YHR100C]
   Evidence: PMID 22345606
   Note: model.S(1588,1235) curated (PR #222)

99. PGP phosphatase (1-18:0, 2-16:1), mitochondrial membrane, EC 3.1.3.27
   3-(3-sn-phosphatidyl)-sn-glycerol 1-phosphate (1-18:0, 2-16:1) + H2O -> 2 H+ + phosphate + phosphatidylglycerol (1-18:0, 2-16:1)  (mitochondrial membrane)
   Genes: GEP4 [YHR100C]
   Evidence: PMID 22345606
   Note: model.S(1588,1236) curated (PR #222)

100. PGP phosphatase (1-18:1, 2-16:1), mitochondrial membrane, EC 3.1.3.27
   3-(3-sn-phosphatidyl)-sn-glycerol 1-phosphate (1-18:1, 2-16:1) + H2O -> 2 H+ + phosphate + phosphatidylglycerol (1-18:1, 2-16:1)  (mitochondrial membrane)
   Genes: GEP4 [YHR100C]
   Evidence: PMID 22345606
   Note: model.S(1588,1237) curated (PR #222)

101. PGP phosphatase (1-16:0, 2-18:1), mitochondrial membrane, EC 3.1.3.27
   3-(3-sn-phosphatidyl)-sn-glycerol 1-phosphate (1-16:0, 2-18:1) + H2O -> 2 H+ + phosphate + phosphatidylglycerol (1-16:0, 2-18:1)  (mitochondrial membrane)
   Genes: GEP4 [YHR100C]
   Evidence: PMID 22345606
   Note: model.S(1588,1238) curated (PR #222)

102. PGP phosphatase (1-16:1, 2-18:1), mitochondrial membrane, EC 3.1.3.27
   3-(3-sn-phosphatidyl)-sn-glycerol 1-phosphate (1-16:1, 2-18:1) + H2O -> 2 H+ + phosphate + phosphatidylglycerol (1-16:1, 2-18:1)  (mitochondrial membrane)
   Genes: GEP4 [YHR100C]
   Evidence: PMID 22345606
   Note: model.S(1588,1239) curated (PR #222)

103. PC phospholipase B (1-16:0, 2-16:1), cell envelope, EC 3.1.1.5
   phosphatidylcholine (1-16:0, 2-16:1) + H2O -> H+ + 1-acylglycerophosphocholine (16:0) + palmitoleate  (cell envelope)
   Genes: PLB1 [YMR008C]
   Evidence: PMID 22345606

104. PI phospholipase B (1-18:0, 2-18:1), cell envelope, EC 3.1.1.5
   1-phosphatidyl-1D-myo-inositol (1-18:0, 2-18:1) + H2O -> H+ + oleate + 1-acylglycerophosphoinositol (18:0)  (cell envelope)
   Genes: PLB3 [YOL011W]
   Evidence: PMID 22345606

105. PI phospholipase B (1-18:1, 2-18:1), cell envelope, EC 3.1.1.5
   1-phosphatidyl-1D-myo-inositol (1-18:1, 2-18:1) + H2O -> H+ + oleate + 1-acylglycerophosphoinositol (18:1)  (cell envelope)
   Genes: PLB3 [YOL011W]
   Evidence: PMID 22345606

106. PC phospholipase D (1-16:0, 2-16:1), cell envelope, EC 3.1.4.4
   H+ + phosphatidylcholine (1-16:0, 2-16:1) + H2O -> choline + phosphatidate (1-16:0, 2-16:1)  (cell envelope)
   Genes: SPO14 [YKR031C]
   Evidence: PMID 22345606
   Note: model.S(600,1778) curated (PR #222)

107. PC phospholipase D (1-16:1, 2-16:1), cell envelope, EC 3.1.4.4
   H+ + H2O + phosphatidylcholine (1-16:1, 2-16:1) -> choline + phosphatidate (1-16:1, 2-16:1)  (cell envelope)
   Genes: SPO14 [YKR031C]
   Evidence: PMID 22345606
   Note: model.S(600,1779) curated (PR #222)

108. PC phospholipase D (1-18:0, 2-16:1), cell envelope, EC 3.1.4.4
   H+ + H2O + phosphatidylcholine (1-18:0, 2-16:1) -> choline + phosphatidate (1-18:0, 2-16:1)  (cell envelope)
   Genes: SPO14 [YKR031C]
   Evidence: PMID 22345606
   Note: model.S(600,1780) curated (PR #222)

109. PC phospholipase D (1-18:1, 2-16:1), cell envelope, EC 3.1.4.4
   H+ + H2O + phosphatidylcholine (1-18:1, 2-16:1) -> choline + phosphatidate (1-18:1, 2-16:1)  (cell envelope)
   Genes: SPO14 [YKR031C]
   Evidence: PMID 22345606
   Note: model.S(600,1781) curated (PR #222)

110. PC phospholipase D (1-16:0, 2-18:1), cell envelope, EC 3.1.4.4
   H+ + H2O + phosphatidylcholine (1-16:0, 2-18:1) -> choline + phosphatidate (1-16:0, 2-18:1)  (cell envelope)
   Genes: SPO14 [YKR031C]
   Evidence: PMID 22345606
   Note: model.S(600,1782) curated (PR #222)

111. PC phospholipase D (1-16:1, 2-18:1), cell envelope, EC 3.1.4.4
   H+ + H2O + phosphatidylcholine (1-16:1, 2-18:1) -> choline + phosphatidate (1-16:1, 2-18:1)  (cell envelope)
   Genes: SPO14 [YKR031C]
   Evidence: PMID 22345606
   Note: model.S(600,1783) curated (PR #222)

112. PC phospholipase D (1-18:0, 2-18:1), cell envelope, EC 3.1.4.4
   H+ + H2O + phosphatidylcholine (1-18:0, 2-18:1) -> choline + phosphatidate (1-18:0, 2-18:1)  (cell envelope)
   Genes: SPO14 [YKR031C]
   Evidence: PMID 22345606
   Note: model.S(600,1784) curated (PR #222)

113. PC phospholipase D (1-18:1, 2-18:1), cell envelope, EC 3.1.4.4
   H+ + H2O + phosphatidylcholine (1-18:1, 2-18:1) -> choline + phosphatidate (1-18:1, 2-18:1)  (cell envelope)
   Genes: SPO14 [YKR031C]
   Evidence: PMID 22345606
   Note: model.S(600,1785) curated (PR #222)

114. MLCL (2-16:1, 3-16:0, 4-16:1):PC (1-16:0, 2-16:1) acyltransferase, mitochondrial membrane, EC 2.3.1.23
   monolysocardiolipin (2-16:1, 3-16:0, 4-16:1) + phosphatidylcholine (1-16:0, 2-16:1) <-> cardiolipin (1-16:1, 2-16:1, 3-16:0, 4-16:1) + 1-acylglycerophosphocholine (16:0)  (mitochondrial membrane)
   Genes: TAZ1 [YPR140W]
   Evidence: PMID 22345606

115. MLCL (2-16:1, 3-16:0, 4-16:1):PC (1-16:1, 2-16:1) acyltransferase, mitochondrial membrane, EC 2.3.1.23
   monolysocardiolipin (2-16:1, 3-16:0, 4-16:1) + phosphatidylcholine (1-16:1, 2-16:1) <-> cardiolipin (1-16:1, 2-16:1, 3-16:0, 4-16:1) + 1-acylglycerophosphocholine (16:1)  (mitochondrial membrane)
   Genes: TAZ1 [YPR140W]
   Evidence: PMID 22345606

116. MLCL (2-16:1, 3-16:0, 4-16:1):PC (1-18:0, 2-16:1) acyltransferase, mitochondrial membrane, EC 2.3.1.23
   monolysocardiolipin (2-16:1, 3-16:0, 4-16:1) + phosphatidylcholine (1-18:0, 2-16:1) <-> cardiolipin (1-16:1, 2-16:1, 3-16:0, 4-16:1) + 1-acylglycerophosphocholine (18:0)  (mitochondrial membrane)
   Genes: TAZ1 [YPR140W]
   Evidence: PMID 22345606

117. MLCL (2-16:1, 3-16:0, 4-16:1):PC (1-18:1, 2-16:1) acyltransferase, mitochondrial membrane, EC 2.3.1.23
   monolysocardiolipin (2-16:1, 3-16:0, 4-16:1) + phosphatidylcholine (1-18:1, 2-16:1) <-> cardiolipin (1-16:1, 2-16:1, 3-16:0, 4-16:1) + 1-acylglycerophosphocholine (18:1)  (mitochondrial membrane)
   Genes: TAZ1 [YPR140W]
   Evidence: PMID 22345606

118. MLCL (2-16:1, 3-16:0, 4-16:1):PC (1-18:1, 2-18:1) acyltransferase, mitochondrial membrane, EC 2.3.1.23
   monolysocardiolipin (2-16:1, 3-16:0, 4-16:1) + phosphatidylcholine (1-18:1, 2-18:1) <-> cardiolipin (1-18:1, 2-16:1, 3-16:0, 4-16:1) + 1-acylglycerophosphocholine (18:1)  (mitochondrial membrane)
   Genes: TAZ1 [YPR140W]
   Evidence: PMID 22345606

119. MLCL (2-16:1, 3-16:0, 4-16:1):PC (1-16:0, 2-18:1) acyltransferase, mitochondrial membrane, EC 2.3.1.23
   monolysocardiolipin (2-16:1, 3-16:0, 4-16:1) + phosphatidylcholine (1-16:0, 2-18:1) <-> cardiolipin (1-18:1, 2-16:1, 3-16:0, 4-16:1) + 1-acylglycerophosphocholine (16:0)  (mitochondrial membrane)
   Genes: TAZ1 [YPR140W]
   Evidence: PMID 22345606